Reactions with no subsystem in Chlamydia trachomatis G/SotonG1 (part 1 of 3)
Subsystem of Path2Models BMID000000142274, a genome-scale metabolic model of Chlamydia trachomatis G/SotonG1. It holds 364 reactions and 152 genes.

1. 3-methyl-2-oxobutanoate:[dihydrolipoyllysine-residue (2-methylpropanoyl)transferase] lipoyllysine 2-oxidoreductase (decarboxylating, acceptor-2-methylpropanoylating), EC 1.2.4.4
   H(+) + 3-methyl-2-oxobutanoate + Enzyme N6-(lipoyl)lysine ⇌ CO(2) + [Dihydrolipoyllysine-residue (2-methylpropanoyl)transferase] S-(2-methylpropanoyl)dihydrolipoyllysine  (intracellular)
   Genes: SOTONG1_00357

2. (S)-3-Methyl-2-oxopentanoate:[dihydrolipoyllysine-residue (2-methylpropanoyl)transferase] lipoyllysine 2-oxidoreductase (decarboxylating, acceptor-2-methylpropanoylating), EC 1.2.4.4
   H(+) + (S)-3-methyl-2-oxovalerate + Enzyme N6-(lipoyl)lysine ⇌ CO(2) + [Dihydrolipoyllysine-residue (2-methylpropanoyl)transferase] S-(2-methylbutanoyl)dihydrolipoyllysine  (intracellular)
   Genes: SOTONG1_00357

3. 4-methyl-2-oxopentanoate:[dihydrolipoyllysine-residue (2-methylpropanoyl)transferase] lipoyllysine 2-oxidoreductase (decarboxylating, acceptor-2-methylpropanoylating), EC 1.2.4.4
   H(+) + 4-methyl-2-oxopentanoate + Enzyme N6-(lipoyl)lysine ⇌ CO(2) + [Dihydrolipoyllysine-residue (2-methylpropanoyl)transferase] S-(3-methylbutanoyl)dihydrolipoyllysine  (intracellular)
   Genes: SOTONG1_00357

4. pyruvate:NAD+ 2-oxidoreductase (CoA-acetylating), EC 1.2.1.-, 1.2.1.51, 1.2.4.1, 1.8.1.4, 2.3.1.12
   CoA + pyruvate + NAD(+) ⇌ NADH(2-) + CO(2) + acetyl-CoA(4-)  (intracellular)
   Genes: SOTONG1_00254 or SOTONG1_00255 or SOTONG1_00256 or SOTONG1_00591 or MetaCyc_GJU4_259_MONOMER or MetaCyc_GJU4_260_MONOMER or MetaCyc_GJU4_261_MONOMER

5. Acetyl-CoA:carbon-dioxide ligase (ADP-forming), EC 6.4.1.2
   acetyl-CoA(4-) + Carboxybiotin-carboxyl-carrier protein ⇌ malonyl-CoA(5-) + Holo-[carboxylase]  (intracellular)
   Genes: SOTONG1_00124 or SOTONG1_00125 or SOTONG1_00274 or SOTONG1_00302

6. biotin-carboxyl-carrier-protein:carbon-dioxide ligase (ADP-forming), EC 6.3.4.14
   ATP + bicarbonate + Holo-[carboxylase] ⇌ Carboxybiotin-carboxyl-carrier protein + ADP + phosphate  (intracellular)
   Genes: SOTONG1_00125 or SOTONG1_00124 or SOTONG1_00274 or SOTONG1_00302

7. MNXR61852_i, EC 6.4.1.2
   H(+) + ADP + phosphate + malonyl-CoA ⇌ acetyl-CoA(4-) + ATP + bicarbonate  (intracellular)
   Genes: MetaCyc_GJU4_127_MONOMER or MetaCyc_GJU4_279_MONOMER or MetaCyc_GJU4_307_MONOMER

8. MNXR6776_i, EC 4.1.1.31
   oxaloacetate + phosphate ⇌ bicarbonate + phosphoenolpyruvate  (intracellular)

9. MNXR20175_i, EC 6.3.4.14
   H(+) + a carboxylated-biotinylated [BCCP dimer] + ADP + phosphate ⇌ ATP + bicarbonate + a biotinylated [BCCP dimer]  (intracellular)
   Genes: MetaCyc_GJU4_128_MONOMER

10. MNXR22800_i
   2 a biotinylated [BCCP monomer] ⇌ a biotinylated [BCCP dimer]  (intracellular)

11. MNXR63875_i, EC 6.4.1.2
   a biotinylated [BCCP dimer] + malonyl-CoA ⇌ a carboxylated-biotinylated [BCCP dimer] + acetyl-CoA(4-)  (intracellular)
   Genes: MetaCyc_GJU4_279_MONOMER or MetaCyc_GJU4_307_MONOMER

12. MNXR61943_i, EC 2.3.1.85
   H(+) + acetyl-CoA(4-) + NADPH + malonyl-CoA ⇌ CoA + CO(2) + oleate + NADP(+)  (intracellular)
   Genes: MetaCyc_GJU4_863_MONOMER

13. 2-Oxoglutarate dehydrogenase complex, EC 1.2.1.52, 1.2.4.2, 1.8.1.4, 2.3.1.61
   CoA + 2-oxoglutarate + NAD(+) ⇌ NADH(2-) + CO(2) + succinyl-CoA(5-)  (intracellular)
   Genes: SOTONG1_00056 or SOTONG1_00057 or SOTONG1_00420 or SOTONG1_00591

14. 2-oxoglutarate:[dihydrolipoyllysine-residue succinyltransferase]-lipoyllysine 2-oxidoreductase (decarboxylating, acceptor-succinylating), EC 1.2.4.2
   2 H(+) + 2-oxoglutarate + Enzyme N6-(lipoyl)lysine ⇌ CO(2) + [Dihydrolipoyllysine-residue succinyltransferase] S-succinyldihydrolipoyllysine  (intracellular)
   Genes: SOTONG1_00056 or SOTONG1_00057 or SOTONG1_00420 or SOTONG1_00591

15. MNXR63219_i
   H(+) + a 2(R)-hydroperoxy fatty acid ⇌ CO(2) + H2O + fatty aldehyde  (intracellular)

16. pyruvate carboxy-lyase (acetaldehyde-forming), EC 4.1.1.1, 4.1.1.7, 4.1.1.72, 4.1.1.74, 4.1.1.82
   H(+) + pyruvate ⇌ CO(2) + acetaldehyde  (intracellular)
   Genes: MetaCyc_GJU4_89_MONOMER

17. MNXR63891_i, EC 4.1.2.5
   2-amino-3-hydroxybutanoic acid ⇌ glycine + acetaldehyde  (intracellular)
   Genes: MetaCyc_GJU4_458_MONOMER

18. MNXR22261_i, EC 1.4.3.19
   H(+) + 2-iminoacetate + hydrogen peroxide ⇌ glycine + dioxygen  (intracellular)

19. MNXR20389_i, EC 1.4.4.2
   glycine + a [glycine-cleavage complex H protein] N6-lipoyl-L-lysine ⇌ a [glycine-cleavage complex H protein] N6-aminomethyldihydrolipoyl-L-lysine + CO(2)  (intracellular)

20. MNXR20390_i, EC 2.1.2.10
   a [glycine-cleavage complex H protein] N6-aminomethyldihydrolipoyl-L-lysine + (6S)-5,6,7,8-tetrahydrofolate ⇌ a [glycine-cleavage complex H protein] N6-dihydrolipoyl-L-lysine + NH4(+) + (6R)-5,10-methylenetetrahydrofolate  (intracellular)

21. MNXR23378_i, EC 1.8.1.4
   H(+) + NADH(2-) + a [glycine-cleavage complex H protein] N6-lipoyl-L-lysine ⇌ a [glycine-cleavage complex H protein] N6-dihydrolipoyl-L-lysine + NAD(+)  (intracellular)
   Genes: MetaCyc_GJU4_588_MONOMER

22. MNXR22552_i, EC 1.1.1.-
   NADH(2-) + CO(2) + D-ribulose 5-phosphate(2-) ⇌ 6-phosphonatooxy-D-gluconate + NAD(+)  (intracellular)

23. MNXR61625_i
   CoA + 2-oxoglutarate + NAD(+) ⇌ NADH(2-) + CO(2) + succinyl-CoA  (intracellular)
   Genes: MetaCyc_GJU4_57_MONOMER

24. MNXR64187_i, EC 6.2.1.5
   ADP + phosphate + succinyl-CoA ⇌ CoA + succinate(2-) + ATP  (intracellular)
   Genes: MetaCyc_GJU4_874_MONOMER or MetaCyc_GJU4_875_MONOMER

25. succinate:acceptor oxidoreductase, EC 1.3.99.1
   AH2 + fumarate(2-) ⇌ succinate(2-) + an oxidized electron acceptor  (intracellular)
   Genes: SOTONG1_00625 or SOTONG1_00626 or SOTONG1_00627

26. MNXR57578_i, EC 4.1.99.19
   2 H(+) + 2-iminoacetate + 5'-deoxyadenosine + L-methionine zwitterion + 4-methylphenol + an oxidized electron acceptor ⇌ S-adenosyl-L-methionine + AH2 + L-tyrosine zwitterion  (intracellular)

27. MNXR62055_i, EC 1.14.-.-
   H2O + 3-demethylubiquinol-8 + an oxidized electron acceptor ⇌ 5-methoxy-2-methyl-3-octaprenylhydroquinone + AH2 + dioxygen  (intracellular)

28. MNXR36762_i, EC 2.1.1.201
   H(+) + 5-methoxy-2-methyl-3-octaprenylhydroquinone + S-adenosyl-L-homocysteine ⇌ S-adenosyl-L-methionine + 6-methoxy-2-octaprenylhydroquinone  (intracellular)
   Genes: MetaCyc_GJU4_454_MONOMER

29. MNXR36761_i, EC 1.14.13.-
   H2O + NADP(+) + 6-methoxy-2-octaprenylhydroquinone ⇌ H(+) + 2-methoxy-6-(all-trans-octaprenyl)phenol + dioxygen + NADPH  (intracellular)

30. MNXR22215_i
   2 Fe(2+) + 2 dioxygen ⇌ 2 Fe(3+) + 2 superoxide  (intracellular)

31. MNXR62621_i
   H(+) + Fe(2+) + hydrogen peroxide ⇌ Fe(3+) + H2O + hydroxyl  (intracellular)

32. MNXR62372_i
   H(+) + 8-oxo-dGTP ⇌ dGTP(3-) + hydroxyl  (intracellular)

33. MNXR62371_i
   H(+) + 8-oxo-GTP ⇌ GTP + hydroxyl  (intracellular)

34. MNXR24366_i
   H2O + dGTP(3-) + an oxidized flavodoxin ⇌ a reduced flavodoxin + GTP  (intracellular)

35. RXN-13837
   7-oxoheptanoyl-[acyl-carrier-protein]: + an oxidized flavodoxin + H2O ⇌ a pimelyl-[acp] + a reduced flavodoxin + H(+)  (intracellular)

36. MNXR37414_i, EC 2.3.1.47
   H(+) + a pimelyl-[acp] + L-alanine zwitterion ⇌ 8-amino-7-oxononanoic acid zwitterion + CO(2) + holo-[acyl-carrier protein]  (intracellular)
   Genes: MetaCyc_GJU4_826_MONOMER

37. MNXR38093_i, EC 2.3.1.191
   H(+) + UDP-2,3-bis(3-hydroxytetradecanoyl)-D-glucosamine(2-) + holo-[acyl-carrier protein] ⇌ UDP-3-O-[(3R)-3-hydroxytetradecanoyl]-D-glucosamine(1-) + an (3R)-3-hydroxymyristoyl-[acp]  (intracellular)
   Genes: MetaCyc_GJU4_257_MONOMER

38. MNXR23879_i, EC 4.2.1.59
   H2O + a trans tetradec-2-enoyl-[acp] ⇌ an (3R)-3-hydroxymyristoyl-[acp]  (intracellular)
   Genes: MetaCyc_GJU4_563_MONOMER or MetaCyc_GJU4_863_MONOMER

39. MNXR23878_i, EC 1.1.1.100
   H(+) + NADPH + a 3-oxo-myristoyl-[acp] ⇌ NADP(+) + an (3R)-3-hydroxymyristoyl-[acp]  (intracellular)
   Genes: MetaCyc_GJU4_251_MONOMER or MetaCyc_GJU4_863_MONOMER

40. MNXR38095_i, EC 2.3.1.129
   UDP-N-acetyl-alpha-D-glucosamine(2-) + an (3R)-3-hydroxymyristoyl-[acp] ⇌ UDP-3-O-[(3R)-3-hydroxytetradecanoyl]-N-acetyl-alpha-D-glucosamine + holo-[acyl-carrier protein]  (intracellular)
   Genes: MetaCyc_GJU4_562_MONOMER

41. MNXR37413_i, EC 2.3.1.41
   a 3-oxo-pimelyl-[acp] methyl ester + CO(2) + holo-[acyl-carrier protein] ⇌ a glutaryl-[acp] methyl ester + a malonyl-[acp]  (intracellular)

42. MNXR21508_i, EC 1.3.1.10
   H(+) + an enoylglutaryl-[acp] methyl ester + NADPH ⇌ a glutaryl-[acp] methyl ester + NADP(+)  (intracellular)

43. RXN-14014
   (4S)-4-hydroxy-2,3,4,5-tetrahydro-(2S)-dipicolinate + NADPH + H(+) ⇌ (S)-2,3,4,5-tetrahydrodipicolinate(2-) + NADP(+) + H2O  (intracellular)
   Genes: MetaCyc_GJU4_385_MONOMER

44. MNXR62989_i, EC 1.1.1.100
   H(+) + NADPH + 3-oxo-docosapentaenoyl-CoA ⇌ NADP(+) + 3-hydroxy-docosapentaenoyl-CoA  (intracellular)
   Genes: MetaCyc_GJU4_251_MONOMER

45. MNXR61944_i, EC 2.3.1.86
   H(+) + NADH(2-) + acetyl-CoA(4-) + NADPH + malonyl-CoA ⇌ CoA + CO(2) + acyl-CoA + NADP(+) + NAD(+)  (intracellular)
   Genes: MetaCyc_GJU4_863_MONOMER

46. Acyl-CoA hydrolase, EC 3.1.2.18, 3.1.2.19, 3.1.2.20
   H2O + acyl-CoA ⇌ H(+) + CoA + fatty acid anion  (intracellular)
   Genes: MetaCyc_GJU4_566_MONOMER

47. 2-oxo-acid carboxy-lyase (aldehyde-forming), EC 4.1.1.1
   H(+) + a 2-oxocarboxylate ⇌ CO(2) + aldehyde  (intracellular)
   Genes: MetaCyc_GJU4_89_MONOMER

48. MNXR62608_i, EC 4.1.1.32
   CO(2) + phosphoenolpyruvate + IDP ⇌ ITP(3-) + oxaloacetate  (intracellular)
   Genes: MetaCyc_GJU4_751_MONOMER

49. MNXR37177_i, EC 1.1.5.4
   a quinone + (S)-malate ⇌ a quinol + oxaloacetate  (intracellular)
   Genes: MetaCyc_GJU4_397_MONOMER

50. R09094
   H(+) + formate ⇌ CO(2) + H2  (intracellular)

51. MNXR61463_i, EC 1.2.4.4
   H(+) + 3-methyl-2-oxobutanoate + an [apo BCAA dehydrogenase E2 protein] N6-lipoyl-L-lysine ⇌ an [apo BCAA dehydrogenase E2 protein] N6-S-[2-methylpropanoyl]dihydrolipoyl-L-lysine + CO(2)  (intracellular)
   Genes: MetaCyc_GJU4_360_MONOMER

52. MNXR19382_i, EC 2.3.1.168
   isobutyryl-CoA + an [apo BCAA dehydrogenase E2 protein] N6-dihydrolipoyl-L-lysine ⇌ an [apo BCAA dehydrogenase E2 protein] N6-S-[2-methylpropanoyl]dihydrolipoyl-L-lysine + CoA  (intracellular)
   Genes: MetaCyc_GJU4_360_MONOMER

53. MNXR24112_i, EC 1.2.4.1
   H(+) + pyruvate + a [pyruvate dehydrogenase E2 protein] N6-lipoyl-L-lysine ⇌ CO(2) + a [pyruvate dehydrogenase E2 protein] N6-S-acetyldihydrolipoyl-L-lysine  (intracellular)
   Genes: MetaCyc_GJU4_259_MONOMER or MetaCyc_GJU4_260_MONOMER or MetaCyc_GJU4_261_MONOMER

54. MNXR62612_i
   Thiamine diphosphate + a [pyruvate dehydrogenase E2 protein] N6-S-acetyldihydrolipoyl-L-lysine ⇌ a [pyruvate dehydrogenase E2 protein] N6-lipoyl-L-lysine + 2-Hydroxyethyl-ThPP  (intracellular)
   Genes: MetaCyc_GJU4_259_MONOMER or MetaCyc_GJU4_260_MONOMER or MetaCyc_GJU4_261_MONOMER

55. MNXR24110_i, EC 1.8.1.4
   H(+) + NADH(2-) + a [pyruvate dehydrogenase E2 protein] N6-lipoyl-L-lysine ⇌ a [pyruvate dehydrogenase E2 protein] N6-dihydrolipoyl-L-lysine + NAD(+)  (intracellular)
   Genes: MetaCyc_GJU4_259_MONOMER or MetaCyc_GJU4_260_MONOMER or MetaCyc_GJU4_261_MONOMER or MetaCyc_GJU4_588_MONOMER

56. MNXR24111_i, EC 2.3.1.12
   CoA + a [pyruvate dehydrogenase E2 protein] N6-S-acetyldihydrolipoyl-L-lysine ⇌ a [pyruvate dehydrogenase E2 protein] N6-dihydrolipoyl-L-lysine + acetyl-CoA(4-)  (intracellular)
   Genes: MetaCyc_GJU4_259_MONOMER or MetaCyc_GJU4_260_MONOMER or MetaCyc_GJU4_261_MONOMER

57. MNXR61851_i, EC 2.3.1.9
   CoA + acetoacetyl-CoA ⇌ 2 acetyl-CoA(4-)  (intracellular)

58. MNXR19386_i, EC 2.3.1.180
   CoA + CO(2) + an acetoacetyl-[acp] ⇌ acetyl-CoA(4-) + a malonyl-[acp]  (intracellular)
   Genes: MetaCyc_GJU4_253_MONOMER or MetaCyc_GJU4_819_MONOMER

59. MNXR62388_i, EC 2.3.1.180
   a 3-oxo-glutaryl-[acp] methyl ester + CoA + CO(2) ⇌ a malonyl-[acp] + malonyl-CoA methyl ester  (intracellular)

60. MNXR62017_i, EC 2.3.1.39
   H(+) + holo-[acyl-carrier protein] + malonyl-CoA ⇌ CoA + a malonyl-[acp]  (intracellular)
   Genes: MetaCyc_GJU4_252_MONOMER or MetaCyc_GJU4_863_MONOMER

61. MNXR47463_i, EC 2.3.1.41
   CO(2) + an acetoacetyl-[acp] + holo-[acyl-carrier protein] ⇌ acetyl-[acyl-carrier protein] + a malonyl-[acp]  (intracellular)
   Genes: MetaCyc_GJU4_253_MONOMER or MetaCyc_GJU4_819_MONOMER or MetaCyc_GJU4_863_MONOMER

62. MNXR37884_i, EC 2.3.1.41
   CO(2) + a 3-oxo-myristoyl-[acp] + holo-[acyl-carrier protein] ⇌ a dodecanoyl-[acp] + a malonyl-[acp]  (intracellular)
   Genes: MetaCyc_GJU4_863_MONOMER

63. MNXR36837_i, EC 2.3.1.41
   CO(2) + a 3-oxoacyl-[acp] + holo-[acyl-carrier protein] ⇌ a 2,3,4-saturated fatty acyl-[acp] + a malonyl-[acp]  (intracellular)
   Genes: MetaCyc_GJU4_253_MONOMER or MetaCyc_GJU4_819_MONOMER or MetaCyc_GJU4_863_MONOMER

64. MNXR20331_i, EC 1.3.1.10
   H(+) + a trans-2-enoyl-[acyl-carrier protein] + NADPH ⇌ NADP(+) + a 2,3,4-saturated fatty acyl-[acp]  (intracellular)
   Genes: MetaCyc_GJU4_863_MONOMER

65. MNXR63931_i, EC 2.3.1.51
   a 1,2-diacylglycerol-3-phosphate + holo-[acyl-carrier protein] ⇌ 1-acyl-sn-glycerol 3-phosphate + a 2,3,4-saturated fatty acyl-[acp]  (intracellular)

66. acyl-ACP:sn-glycerol-3-phosphate 1-O-acyltransferase, EC 2.3.1.15
   sn-glycerol 3-phosphate(2-) + acyl-[acyl-carrier protein] ⇌ 1-acyl-sn-glycerol 3-phosphate + holo-[acyl-carrier protein]  (intracellular)
   Genes: MetaCyc_GJU4_858_MONOMER

67. acyl-ACP:1-acyl-sn-glycerol-3-phosphate 2-O-acyltransferase, EC 2.3.1.51
   a 1,2-diacylglycerol-3-phosphate + holo-[acyl-carrier protein] ⇌ 1-acyl-sn-glycerol 3-phosphate + acyl-[acyl-carrier protein]  (intracellular)
   Genes: MetaCyc_GJU4_480_MONOMER or MetaCyc_GJU4_824_MONOMER

68. RXN-13835
   acyl-[acyl-carrier protein] + a reduced flavodoxin + dioxygen ⇌ a 7-hydroxy-long-chain acyl-[acp]: + an oxidized flavodoxin + H2O  (intracellular)

69. RXN-13991
   a 7,8-dihydroxy-long-chain acyl-[acp]: + dioxygen + a reduced flavodoxin ⇌ 7-oxoheptanoyl-[acyl-carrier-protein]: + an n-alkanal + 2 H2O + an oxidized flavodoxin  (intracellular)

70. RXN-13834
   acyl-[acyl-carrier protein] + 2 a reduced flavodoxin + 3 dioxygen ⇌ a pimelyl-[acp] + an n-alkanal + 2 an oxidized flavodoxin + 3 H2O + H(+)  (intracellular)

71. MNXR21513_i, EC 3.1.1.85
   H(+) + a pimelyl-[acp] + methanol ⇌ a pimelyl-[acp] methyl ester + H2O  (intracellular)

72. MNXR21512_i, EC 1.3.1.10
   H(+) + an enoylpimelyl-[acp] methyl ester + NADPH ⇌ a pimelyl-[acp] methyl ester + NADP(+)  (intracellular)

73. MNXR5632_i, EC 1.1.1.-, 1.1.1.42
   H(+) + oxalatosuccinate(3-) + NADPH ⇌ D-threo-isocitrate(3-) + NADP(+)  (intracellular)

74. MNXR444_i, EC 4.2.1.3
   H2O + cis-aconitate(3-) ⇌ D-threo-isocitrate(3-)  (intracellular)

75. MNXR3069_i, EC 1.1.1.42
   D-threo-isocitrate(3-) + NADP(+) ⇌ CO(2) + 2-oxoglutarate + NADPH  (intracellular)

76. MNXR19607_i, EC 1.2.4.2
   2 H(+) + a [2-oxoglutarate dehydrogenase E2 protein] N6-lipoyl-L-lysine + 2-oxoglutarate ⇌ a [2-oxoglutarate dehydrogenase E2 protein] N6-S-succinyldihydrolipoyl-L-lysine + CO(2)  (intracellular)
   Genes: MetaCyc_GJU4_57_MONOMER or MetaCyc_GJU4_89_MONOMER

77. MNXR63852_i, EC 2.3.1.61
   H(+) + a [2-oxoglutarate dehydrogenase E2 protein] N6-dihydrolipoyl-L-lysine + succinyl-CoA ⇌ CoA + a [2-oxoglutarate dehydrogenase E2 protein] N6-S-succinyldihydrolipoyl-L-lysine  (intracellular)
   Genes: MetaCyc_GJU4_57_MONOMER

78. MNXR63795_i, EC 2.3.1.41
   H(+) + a decanoyl-[acp] + malonyl-CoA ⇌ CoA + CO(2) + a 3-oxo-dodecanoyl-[acp]  (intracellular)
   Genes: MetaCyc_GJU4_863_MONOMER

79. MNXR23874_i, EC 1.1.1.100
   H(+) + NADPH + a 3-oxo-dodecanoyl-[acp] ⇌ a (R)-3-hydroxydodecanoyl-[acp] + NADP(+)  (intracellular)
   Genes: MetaCyc_GJU4_251_MONOMER or MetaCyc_GJU4_863_MONOMER

80. MNXR23875_i, EC 4.2.1.59
   H2O + a trans dodec-2-enoyl-[acp] ⇌ a (R)-3-hydroxydodecanoyl-[acp]  (intracellular)

81. MNXR64079_i, EC 1.1.1.100
   H(+) + a cis,cis-delta17,29-3-oxo-C48:2-[acp] + NADPH ⇌ a cis,cis-delta17,29-3-hydroxyC48:2-[acp] + NADP(+)  (intracellular)
   Genes: MetaCyc_GJU4_251_MONOMER

82. MNXR64035_i, EC 1.1.1.100
   H(+) + a cis-delta9-3-oxo-C28:1-[acp] + NADPH ⇌ a cis-delta9-3-hydroxyC28:1-[acp] + NADP(+)  (intracellular)
   Genes: MetaCyc_GJU4_251_MONOMER

83. MNXR64021_i, EC 1.1.1.100
   H(+) + a cis-delta11-3-oxo-C30:1-[acp] + NADPH ⇌ a cis-delta11-3-hydroxyC30:1-[acp] + NADP(+)  (intracellular)
   Genes: MetaCyc_GJU4_251_MONOMER

84. MNXR64043_i, EC 1.1.1.100
   H(+) + a cis-delta21-3-oxo-C40:1-[acp] + NADPH ⇌ a cis-delta21-3-hydroxyC40:1-[acp] + NADP(+)  (intracellular)
   Genes: MetaCyc_GJU4_251_MONOMER

85. MNXR64012_i, EC 1.1.1.100
   H(+) + a cis-delta19-3-oxo-C38:1-[acp] + NADPH ⇌ a cis-delta19-3-hydroxyC38:1-[acp] + NADP(+)  (intracellular)
   Genes: MetaCyc_GJU4_251_MONOMER

86. MNXR64031_i, EC 1.1.1.100
   H(+) + a cis,cis-delta13,25-3-oxo-C44:2-[acp] + NADPH ⇌ a cis,cis-delta13,25-3-hydroxyC44:2-[acp] + NADP(+)  (intracellular)
   Genes: MetaCyc_GJU4_251_MONOMER

87. MNXR23892_i, EC 1.1.1.100
   H(+) + a 3-oxo-cis-vaccenoyl-[acp] + NADPH ⇌ a (R)-3-hydroxy-cis-vaccenoyl-[acp] + NADP(+)  (intracellular)
   Genes: MetaCyc_GJU4_251_MONOMER

88. MNXR23893_i, EC 4.2.1.59
   a (R)-3-hydroxy-cis-vaccenoyl-[acp] ⇌ a cis-vaccen-2-enoyl-[acp] + H2O  (intracellular)

89. MNXR23894_i
   H(+) + a cis-vaccen-2-enoyl-[acp] + NADPH ⇌ a cis-vaccenoyl-[acp] + NADP(+)  (intracellular)

90. MNXR37890_i, EC 3.1.2.14
   H(+) + cis-vaccenate + holo-[acyl-carrier protein] ⇌ a cis-vaccenoyl-[acp] + H2O  (intracellular)

91. MNXR20965_i, EC 1.1.1.100
   H(+) + a 3-oxo-cis-Δ7-tetradecenoyl-[acp] + NADPH ⇌ a 3R-hydroxy cis Δ7-tetradecenoyl-[acp] + NADP(+)  (intracellular)
   Genes: MetaCyc_GJU4_251_MONOMER

92. MNXR20966_i, EC 4.2.1.59
   a 3R-hydroxy cis Δ7-tetradecenoyl-[acp] ⇌ a trans-Δ3-cis-Δ7-tetradecenoyl-[acp] + H2O  (intracellular)

93. MNXR20967_i, EC 1.3.1.10
   H(+) + a trans-Δ3-cis-Δ7-tetradecenoyl-[acp] + NADPH ⇌ a cis-Δ7-tetradecenoyl-[acp] + NADP(+)  (intracellular)

94. MNXR37316_i, EC 2.3.1.41
   a 3-oxo-cis-Δ9-hexadecenoyl-[acp] + CO(2) + holo-[acyl-carrier protein] ⇌ a cis-Δ7-tetradecenoyl-[acp] + a malonyl-[acp]  (intracellular)

95. MNXR37831_i
   3 H2O + isobutyryl-CoA + 2 a malonyl-[acp] ⇌ CoA + 4 dioxygen + 8-methylnonenoate + 2 holo-[acyl-carrier protein]  (intracellular)
   Genes: MetaCyc_GJU4_863_MONOMER

96. MNXR38007_i, EC 2.3.1.51
   1-palmitoyl-sn-glycerol 3-phosphate + a palmitoyl-[acp] ⇌ dipalmitoyl phosphatidate + holo-[acyl-carrier protein]  (intracellular)

97. MNXR37931_i
   a cis-Δ3-decenoyl-[acp] + a malonyl-[acp] ⇌ a 3-oxo-cis-Δ5-dodecenoyl-[acp] + CO(2) + holo-[acyl-carrier protein]  (intracellular)
   Genes: MetaCyc_GJU4_253_MONOMER or MetaCyc_GJU4_819_MONOMER

98. MNXR24130_i, EC 1.1.1.100
   H(+) + a 3-oxo-cis-Δ5-dodecenoyl-[acp] + NADPH ⇌ a 3R-hydroxy cis Δ5-dodecenoyl-[acp] + NADP(+)  (intracellular)
   Genes: MetaCyc_GJU4_251_MONOMER

99. MNXR24131_i, EC 4.2.1.59
   a trans-Δ3-cis-Δ5-dodecenoyl-[acp] + H2O ⇌ a 3R-hydroxy cis Δ5-dodecenoyl-[acp]  (intracellular)

100. MNXR64085_i, EC 1.1.1.100
   H(+) + a cis,cis-delta11,29-3-oxo-C48:2-[acp] + NADPH ⇌ a cis,cis-delta11,29-3-hydroxy C48:2-[acp] + NADP(+)  (intracellular)
   Genes: MetaCyc_GJU4_251_MONOMER

101. MNXR64074_i, EC 1.1.1.100
   H(+) + a cis,cis-delta21,39-3-oxo-C58:2-[acp] + NADPH ⇌ a cis,cis-delta21,39-3-hydroxyC58:2-[acp] + NADP(+)  (intracellular)
   Genes: MetaCyc_GJU4_251_MONOMER

102. MNXR64040_i, EC 1.1.1.100
   H(+) + a cis,cis-delta7,19-3-oxo-C38:2-[acp] + NADPH ⇌ a cis,cis-delta7,19-3-hydroxyC38:2-[acp] + NADP(+)  (intracellular)
   Genes: MetaCyc_GJU4_251_MONOMER

103. MNXR21510_i, EC 1.1.1.100
   H(+) + a 3-oxo-pimelyl-[acp] methyl ester + NADPH ⇌ a 3R-hydroxypimelyl-[acp] methyl ester + NADP(+)  (intracellular)
   Genes: MetaCyc_GJU4_251_MONOMER

104. MNXR21511_i, EC 4.2.1.59
   a 3R-hydroxypimelyl-[acp] methyl ester ⇌ an enoylpimelyl-[acp] methyl ester + H2O  (intracellular)

105. MNXR64091_i, EC 1.1.1.100
   H(+) + a cis,cis-delta19,31-3-oxo-C50:2-[acp] + NADPH ⇌ a cis,cis-delta19,31-3-hydroxyC50:2-[acp] + NADP(+)  (intracellular)
   Genes: MetaCyc_GJU4_251_MONOMER

106. MNXR24442_i, EC 1.1.1.100
   NADPH + a 3-oxo-behenoyl-[acp] ⇌ NADP(+) + a (R)-3-hydroxybehenoyl-[acp]  (intracellular)
   Genes: MetaCyc_GJU4_251_MONOMER

107. MNXR24505_i, EC 4.2.1.-
   H2O + a trans-docos-2-enoyl-[acp] ⇌ a (R)-3-hydroxybehenoyl-[acp]  (intracellular)

108. MNXR64024_i, EC 1.1.1.100
   H(+) + a cis,cis-delta5,23-3-oxo-C42:2-[acp] + NADPH ⇌ a cis,cis-delta5,23-3-hydroxyC42:2-[acp] + NADP(+)  (intracellular)
   Genes: MetaCyc_GJU4_251_MONOMER

109. MNXR64017_i, EC 1.1.1.100
   H(+) + a cis,cis-delta15,33-3-oxo-C52:2-[acp] + NADPH ⇌ a cis,cis-delta15,33-3-hydroxy C52:2-[acp] + NADP(+)  (intracellular)
   Genes: MetaCyc_GJU4_251_MONOMER

110. MNXR23932_i, EC 1.1.1.100
   H(+) + a 3-oxo-stearoyl-[acp] + NADPH ⇌ a (R)-3-hydroxystearoyl-[acp] + NADP(+)  (intracellular)
   Genes: MetaCyc_GJU4_251_MONOMER

111. MNXR23933_i, EC 4.2.1.59
   a trans-octadec-2-enoyl-[acp] + H2O ⇌ a (R)-3-hydroxystearoyl-[acp]  (intracellular)

112. MNXR64080_i, EC 1.1.1.100
   H(+) + a cis-delta5-3-oxo-C24:1-[acp] + NADPH ⇌ a cis-delta5-3-hydroxyC24:1-[acp] + NADP(+)  (intracellular)
   Genes: MetaCyc_GJU4_251_MONOMER

113. MNXR64056_i, EC 1.1.1.100
   H(+) + a cis,cis-delta7,25-3-oxo-C44:2-[acp] + NADPH ⇌ a cis,cis-delta7,25-3-hydroxyC44:2-[acp] + NADP(+)  (intracellular)
   Genes: MetaCyc_GJU4_251_MONOMER

114. MNXR20969_i, EC 1.1.1.100
   H(+) + a 3-oxo-cis-Δ9-hexadecenoyl-[acp] + NADPH ⇌ a 3R-hydroxy cis Δ9-hexadecenoyl-[acp] + NADP(+)  (intracellular)
   Genes: MetaCyc_GJU4_251_MONOMER

115. MNXR20970_i, EC 4.2.1.59
   a 3R-hydroxy cis Δ9-hexadecenoyl-[acp] ⇌ a trans-Δ3-cis-Δ9-hexadecenoyl-[acp] + H2O  (intracellular)

116. MNXR20971_i, EC 1.3.1.10
   H(+) + a trans-Δ3-cis-Δ9-hexadecenoyl-[acp] + NADPH ⇌ NADP(+) + a palmitoleoyl-[acp]  (intracellular)

117. MNXR37888_i, EC 3.1.2.14
   H2O + a palmitoleoyl-[acp] ⇌ H(+) + holo-[acyl-carrier protein] + palmitoleate  (intracellular)

118. MNXR37315_i, EC 2.3.1.41
   a 3-oxo-cis-Δ7-tetradecenoyl-[acp] + CO(2) + holo-[acyl-carrier protein] ⇌ a cis-Δ5-dodecenoyl-[acp] + a malonyl-[acp]  (intracellular)

119. MNXR24132_i, EC 1.3.1.10
   H(+) + a trans-Δ3-cis-Δ5-dodecenoyl-[acp] + NADPH ⇌ a cis-Δ5-dodecenoyl-[acp] + NADP(+)  (intracellular)

120. MNXR64086_i, EC 1.1.1.100
   H(+) + a cis-delta17-3-oxo-C36:1-[acp] + NADPH ⇌ a cis-delta17-3-hydroxyC36:1-[acp] + NADP(+)  (intracellular)
   Genes: MetaCyc_GJU4_251_MONOMER

121. MNXR62733_i, EC 1.1.1.100
   H(+) + NADPH + 3-oxo-eicosatrienoyl-CoA ⇌ NADP(+) + 3-hydroxy-eicosatrienoyl-CoA  (intracellular)
   Genes: MetaCyc_GJU4_251_MONOMER

122. MNXR64075_i, EC 1.1.1.100
   H(+) + a cis,cis-delta11,23-3-oxo-C42:2-[acp] + NADPH ⇌ a cis,cis-delta11,23-3-hydroxyC42:2-[acp] + NADP(+)  (intracellular)
   Genes: MetaCyc_GJU4_251_MONOMER